EMBL GEMs Vibrio alginolyticus RM 24 2: genome-scale metabolic model of Vibrio alginolyticus RM 24 2
Built automatically with CarveMe from the RefSeq genome (Machado et al. 2018, PMID 30192979).

The model has 1992 reactions, 1355 metabolites and 972 genes. Metabolites by compartment: cytosol 795, periplasm 306, extracellular space 254.
The model file names no subsystems; reactions are grouped by the subsystem or pathway that their identifiers have in BiGG, VMH, KEGG or MetaCyc, so a group may be only a fragment of its pathway.

Subsystems (reactions, genes):
- Exchange and demand reactions: 251, 0
- Transport, Outer Membrane Porin: 199, 11
- Transport, Inner Membrane: 186, 124
- Cofactor and Prosthetic Group Biosynthesis: 160, 149
- Glycerophospholipid metabolism: 148, 23
- Nucleotide Salvage Pathway: 124, 67
- Cell Envelope Biosynthesis: 101, 34
- Alternate Carbon Metabolism: 80, 82
- Transport: 78, 109
- Membrane Lipid Metabolism: 56, 25
- Lipopolysaccharide Biosynthesis / Recycling: 42, 33
- Inorganic Ion Transport and Metabolism: 42, 39
- Transport, extracellular: 41, 37
- Transport, Outer Membrane: 38, 19
- Oxidative Phosphorylation: 33, 39
- Murein Recycling: 29, 27
- Arginine and proline metabolism: 26, 25
- Purine and Pyrimidine Biosynthesis: 22, 24
- Tyrosine, Tryptophan, and Phenylalanine Metabolism: 21, 22
- Glycolysis / Gluconeogenesis: 21, 30
- Valine, leucine, and isoleucine metabolism: 16, 15
- Methionine Metabolism: 16, 14
- Histidine metabolism: 15, 15
- Threonine and Lysine Metabolism: 14, 17
- Murein Biosynthesis: 13, 8
- Citric Acid Cycle: 12, 19
- Cysteine Metabolism: 12, 28
- Reactions with no subsystem: 12, 10
- Pyruvate metabolism: 11, 16
- Pentose phosphate pathway: 11, 11
- PHAs Metabolism: 10, 2
- Nitrogen metabolism: 10, 12
- Alanine and Aspartate Metabolism: 9, 10
- Folate Metabolism: 9, 6
- Fatty Acid Metabolism: 8, 6
- Glycine and Serine Metabolism: 8, 13
- 4 hydroxyphenylacetate catabolism: 7, 2
- Anaplerotic Reactions: 7, 9
- Tyrosine metabolism: 5, 4
- Glutamate metabolism: 5, 9
- Methylglyoxal Metabolism: 4, 6
- Amino acids and related molecules: 4, 1
- NAD Metabolism: 4, 3
- Amino Acid Metabolism: 3, 3
- Glycerolipid metabolism: 3, 3
- Glycine, serine, alanine, and threonine metabolism: 3, 4
- Glyoxylate Metabolism: 3, 2
- Mannan Metabolism: 3, 1
- Thiamine metabolism: 2, 0
- Nucleotide Metabolism: 2, 2
- Nucleotides: 2, 1
- Riboflavin metabolism: 2, 2
- Phosphate and sulfur: 2, 1
- Central Metabolism: 2, 2
- Carbohydrates and related molecules: 2, 1
- Putative Transporters: 2, 1
- Biomass and maintenance functions: 2, 3
- Fatty Acid Degradation: 1, 1
- Vitamins and Cofactor Biosynthesis: 1, 1
- Propanoate metabolism: 1, 2
- IMP Biosynthesis: 1, 2
- Starch metabolism: 1, 1
- ARG transport: 1, 1
- Glycine, serine and threonine metabolism: 1, 1
- Alternate Carbon and Nitrogen source, Amines and Polyamines Metabolism: 1, 1
- Cellulose Metabolism: 1, 1
- Other Amino Acid Metabolism: 1, 3
- Pyrimidine metabolism: 1, 1
- Tetrahydrobiopterin: 1, 1
- Fatty acid activation: 1, 2
- Wood Ljungadhl Pathway: 1, 1
- Iron uptake and metabolism: 1, 3
- Membrane bioenergetics: 1, 1
- Glycogen Metabolism: 1, 1
- Glyoxylate and dicarboxylate metabolism: 1, 1
- Calvin cycle/Pentose phosphate pathway: 1, 1
- Butanoate metabolism: 1, 1
- Channel-type facilitator: 1, 5
- Laminarine Metabolism: 1, 1
- Starch and sucrose metabolism: 1, 1
- Polyprenyl Metabolism: 1, 1
- Inositol phosphate metabolism: 1, 0
- Nitrite metabolism: 1, 1
- Aromatic Acid Breakdown: 1, 3
- Homogentisate Pathway: 1, 1
- ATP-driven transport: 1, 0
- Galactose metabolism: 1, 1
- Raffinose Metabolism: 1, 1
- Alanine, aspartate and glutamate metabolism: 1, 0
- Oxidoreduction of electron transfer metabolites: 1, 0
- SUCC transport: 1, 1
- FUM transport: 1, 2
- Sulfur metabolism: 1, 2
- Cofactor and Prosthetic Group Metabolism: 1, 3
- Nucleotide interconversion: 1, 0
- Tryptophan metabolism: 1, 2

Biomass reaction Biomass reaction: 0.000215957 10-Formyltetrahydrofolate + 0.497466 L-Alanine + 0.000215957 S-Adenosyl-L-methionine + 0.286451 L-Arginine + 0.233442 L-Asparagine + 0.233442 L-Aspartate + 52.4155 ATP + 0.00504062 Calcium + 0.00504062 Chloride + 0.000557809 Coenzyme A + 9.68419e-05 Co2+ + 0.129292 CTP + 0.000686609 Cu2+ + 0.0886878 L-Cysteine + 0.0253397 DATP + 0.0261638 DCTP + 0.0261638 DGTP + 0.0253397 DTTP + 0.000215957 Flavin adenine dinucleotide oxidized + 0.00650293 Fe2+ + 0.00756142 Fe3+ + 0.254849 L-Glutamine + 0.254849 L-Glutamate + 0.59329 Glycine + 0.208303 GTP + 47.0666 H2O + 0.0917461 L-Histidine + 0.281354 L-Isoleucine + 0.189029 Potassium + 0.436303 L-Leucine + 0.332324 L-Lysine + 0.148832 L-Methionine + 0.00840103 Magnesium + 0.000215957 5,10-Methylenetetrahydrofolate + 0.000669178 Mn2+ + 9.68419e-05 Menaquinol 8 + 0.00177318 Nicotinamide adenine dinucleotide + 0.000432883 Nicotinamide adenine dinucleotide phosphate + 0.179414 L-Phenylalanine + 0.214074 L-Proline + 0.000215957 Pyridoxal 5'-phosphate + 0.000215957 Riboflavin + 0.208977 L-Serine + 0.004201 Sulfate + 0.000215957 5,6,7,8-Tetrahydrofolate + 0.000215957 Thiamine diphosphate + 0.245675 L-Threonine + 0.0550478 L-Tryptophan + 0.133541 L-Tyrosine + 0.0968419 Undecaprenyl-diphospho-N-acetylmuramoyl-(N-acetylglucosamine)-L-ala-D-glu-meso-2,6-diaminopimeloyl-D-ala-D-ala + 0.139553 UTP + 0.409798 L-Valine + 0.000330231 Zinc => 52.2462 ADP + 52.2462 H+ + 52.242 Phosphate + 0.749462 Diphosphate